filtered-Reactions.tbl (DriesClose/Validation-PaRMMoSaHN): chorismate biosynthesis from 3-dehydroquinate
Organism: an organism or community that the file does not name
5 reactions and 4 genes.

- ATP + Shikimate -> H+ + ADP + 3-phosphoshikimate in the cytosol. ATP:shikimate 3-phosphotransferase (EC 2.7.1.71), encoded by HFBJIN_23235.
- Phosphoenolpyruvate + 3-phosphoshikimate <-> Phosphate + 5-O--1-Carboxyvinyl-3-phosphoshikimate in the cytosol. Phosphoenolpyruvate:3-phosphoshikimate 5-O-(1-carboxyvinyl)-transferase (EC 2.5.1.19), encoded by HFBJIN_23255.
- 5-O--1-Carboxyvinyl-3-phosphoshikimate -> Phosphate + Chorismate in the cytosol. 5-O-(1-Carboxyvinyl)-3-phosphoshikimate phosphate-lyase (chorismate-forming) (EC 4.2.3.5, 4.6.1.4), encoded by HFBJIN_23250.
- NADP + Shikimate <-> H+ + NADPH + 3-Dehydroshikimate in the cytosol. Shikimate:NADP+ 3-oxidoreductase (EC 1.1.1.25), encoded by HFBJIN_23240.
- NADP + Shikimate <-> H+ + NADPH + 5-Dehydroshikimate in the cytosol. Shikimate:NADP+ 5-oxidoreductase (EC 1.1.1.25), encoded by HFBJIN_23240.